Pathway: Pyrimidine metabolism - Saccharolobus solfataricus SULA
KEGG pathway ssoa00240
Organism: Saccharolobus solfataricus SULA (Prokaryotes > Archaea > Thermoproteota > Saccharolobus)
Projected from a reference pathway through KEGG orthologs, so not all of it need apply to this organism.
Class: Metabolism > Nucleotide metabolism

[De novo pyrimidine biosynthesis, glutamine (+ PRPP) => UMP (module M00051, complete in this genome)]
Step 1: L-Glutamine => Carbamoyl phosphate. 2 ATP + L-Glutamine + HCO3- + H2O <=> 2 ADP + Orthophosphate + L-Glutamate + Carbamoyl phosphate (R00575, EC 6.3.5.5). Catalysed by carbamoyl-phosphate synthase large subunit: carB (SULA_1731); carbamoyl-phosphate synthase small subunit: SULA_1730.
Step 2: Carbamoyl phosphate => N-Carbamoyl-L-aspartate. Carbamoyl phosphate + L-Aspartate <=> Orthophosphate + N-Carbamoyl-L-aspartate (R01397, EC 2.1.3.2). Catalysed by aspartate carbamoyltransferase catalytic subunit: pyrB (SULA_1706); aspartate carbamoyltransferase regulatory subunit: SULA_1705.
Step 3: N-Carbamoyl-L-aspartate <=> (S)-Dihydroorotate. (S)-Dihydroorotate + H2O <=> N-Carbamoyl-L-aspartate (R01993, EC 3.5.2.3). Catalysed by dihydroorotase: SULA_1703.
Step 4: (S)-Dihydroorotate <=> Orotate. (S)-Dihydroorotate + Fumarate <=> Orotate + Succinate (R01867, EC 1.3.98.1). Catalysed by dihydroorotate dehydrogenase (fumarate): SULA_1702.
Step 5: Orotate + 5-Phospho-alpha-D-ribose 1-diphosphate <=> Orotidine 5'-phosphate. Orotidine 5'-phosphate + Diphosphate <=> Orotate + 5-Phospho-alpha-D-ribose 1-diphosphate (R01870, EC 2.4.2.10). Catalysed by orotate phosphoribosyltransferase: SULA_1707.
Step 6: Orotidine 5'-phosphate => UMP. Orotidine 5'-phosphate <=> UMP + CO2 (R00965, EC 4.1.1.23). Catalysed by orotidine-5'-phosphate decarboxylase: SULA_1708.

[Pyrimidine ribonucleotide biosynthesis, UMP => UDP/UTP,CDP/CTP (module M00052, complete in this genome)]
Step 1: UMP <=> UDP. ATP + UMP <=> ADP + UDP (R00158, EC 2.7.4.22). Catalysed by uridylate kinase: SULA_1987.
Step 2: UDP <=> UTP. ATP + UDP <=> ADP + UTP (R00156, EC 2.7.4.6). Catalysed by nucleoside-diphosphate kinase: SULA_1247.
Step 3: UTP => CTP. ATP + UTP + Ammonia <=> ADP + Orthophosphate + CTP (R00571, EC 6.3.4.2). Catalysed by CTP synthase: SULA_1219. Alternatively: ATP + UTP + L-Glutamine + H2O <=> ADP + Orthophosphate + CTP + L-Glutamate (R00573, EC 6.3.4.2). Catalysed by CTP synthase: SULA_1219.
Step 4: CTP <=> CDP. ATP + CDP <=> ADP + CTP (R00570, EC 2.7.4.6). Catalysed by nucleoside-diphosphate kinase: SULA_1247.

[Deoxyribonucleotide biosynthesis, ADP/GDP/CDP/UDP => dATP/dGTP/dCTP/dUTP (module M00053, complete in this genome)]
Step 1: ADP => dADP. dADP + Thioredoxin disulfide + H2O <=> Thioredoxin + ADP (R02017, EC 1.17.4.1). Catalysed by ribonucleoside-diphosphate reductase alpha chain: SULA_1941; ribonucleoside-diphosphate reductase beta chain: SULA_0301.
Step 2: dADP => dATP. ATP + dADP <=> ADP + dATP (R01137, EC 2.7.4.6). Catalysed by nucleoside-diphosphate kinase: SULA_1247.
Step 3: New starting compound: GDP => dGDP. dGDP + Thioredoxin disulfide + H2O <=> GDP + Thioredoxin (R02019, EC 1.17.4.1). Catalysed by ribonucleoside-diphosphate reductase alpha chain: SULA_1941; ribonucleoside-diphosphate reductase beta chain: SULA_0301.
Step 4: dGDP => dGTP. ATP + dGDP <=> ADP + dGTP (R01857, EC 2.7.4.6). Catalysed by nucleoside-diphosphate kinase: SULA_1247.
Step 5: New starting compound: CDP => dCDP. dCDP + Thioredoxin disulfide + H2O <=> Thioredoxin + CDP (R02024, EC 1.17.4.1). Catalysed by ribonucleoside-diphosphate reductase alpha chain: SULA_1941; ribonucleoside-diphosphate reductase beta chain: SULA_0301.
Step 6: dCDP <=> dCTP. ATP + dCDP <=> ADP + dCTP (R02326, EC 2.7.4.6). Catalysed by nucleoside-diphosphate kinase: SULA_1247.
Step 7: New starting compound: UDP => dUDP. dUDP + Thioredoxin disulfide + H2O <=> Thioredoxin + UDP (R02018, EC 1.17.4.1). Catalysed by ribonucleoside-diphosphate reductase alpha chain: SULA_1941; ribonucleoside-diphosphate reductase beta chain: SULA_0301.
Step 8: dUDP <=> dUTP. ATP + dUDP <=> ADP + dUTP (R02331, EC 2.7.4.6). Catalysed by nucleoside-diphosphate kinase: SULA_1247.

[Pyrimidine deoxyribonucleotide biosynthesis, UDP => dTTP (module M00938, partly present)]
Step 1: UDP => dUDP. Reaction R02018 (SULA_1941, SULA_0301), as in step 7 of module M00053.
Step 2: dUDP <=> dUTP. Reaction R02331 (SULA_1247), as in step 8 of module M00053.
Step 3: dUTP => dUMP. Reaction R02100. No gene is listed for this step.
Step 4: dUMP => dTMP. 5,10-Methylenetetrahydrofolate + dUMP + NADPH + H+ <=> Tetrahydrofolate + dTMP + NADP+ (R06613, EC 2.1.1.148). Catalysed by thymidylate synthase (FAD): thyX (SULA_1340).
Step 5: dTMP => dTDP. ATP + dTMP <=> ADP + dTDP (R02094, EC 2.7.4.9). Catalysed by dTMP kinase: SULA_2191, tmk (SULA_2192), tmk (SULA_1871).
Step 6: dTDP <=> dTTP. ATP + dTDP <=> ADP + dTTP (R02093, EC 2.7.4.6). Catalysed by nucleoside-diphosphate kinase: SULA_1247.

[Further reactions]
* 3-Ureidopropionate => beta-Alanine. 3-Ureidopropionate + H2O <=> beta-Alanine + CO2 + Ammonia (R00905, EC 3.5.1.6). Catalysed by beta-ureidopropionase / N-carbamoyl-L-amino-acid hydrolase: SULA_0520.
* (R)-3-Ureidoisobutyrate => (R)-3-Amino-2-methylpropanoate. (R)-3-Ureidoisobutyrate + H2O <=> (R)-3-Amino-2-methylpropanoate + CO2 + Ammonia (R04666, EC 3.5.1.6). Catalysed by beta-ureidopropionase / N-carbamoyl-L-amino-acid hydrolase: SULA_0520.
* Uracil => UMP. UMP + Diphosphate <=> Uracil + 5-Phospho-alpha-D-ribose 1-diphosphate (R00966, EC 2.4.2.9). Catalysed by uracil phosphoribosyltransferase: SULA_1250.
* dUMP => dUDP. ATP + dUMP <=> ADP + dUDP (R02098, EC 2.7.4.9). Catalysed by dTMP kinase: SULA_2191, tmk.
* Cytosine => Uracil. Cytosine + H2O <=> Uracil + Ammonia (R00974, EC 3.5.4.1). Catalysed by cytosine/creatinine deaminase: SULA_0574.
* CMP <=> CDP. ATP + CMP <=> ADP + CDP (R00512, EC 2.7.4.25). Catalysed by CMP/dCMP kinase: SULA_1777.
* dCMP <=> dCDP. ATP + dCMP <=> ADP + dCDP (R01665, EC 2.7.4.25). Catalysed by CMP/dCMP kinase: SULA_1777.
* 2'-Deoxy-5-hydroxymethylcytidine-5'-diphosphate => 2'-Deoxy-5-hydroxymethylcytidine-5'-triphosphate. 2'-Deoxy-5-hydroxymethylcytidine-5'-diphosphate + ATP <=> 2'-Deoxy-5-hydroxymethylcytidine-5'-triphosphate + ADP (R00139, EC 2.7.4.6). Catalysed by nucleoside-diphosphate kinase: SULA_1247.
* dCTP => dUTP. dCTP + H2O <=> dUTP + Ammonia (R02325, EC 3.5.4.13). Catalysed by dCTP deaminase: SULA_0740, SULA_1207.
* 5-Methylcytosine => Thymine. 5-Methylcytosine + H2O <=> Thymine + Ammonia (R01411, EC 3.5.4.1). Catalysed by cytosine/creatinine deaminase: SULA_0574.

[Modules complete in this genome]
* De novo pyrimidine biosynthesis, glutamine (+ PRPP) => UMP (M00051)
* Pyrimidine ribonucleotide biosynthesis, UMP => UDP/UTP,CDP/CTP (M00052)
* Deoxyribonucleotide biosynthesis, ADP/GDP/CDP/UDP => dATP/dGTP/dCTP/dUTP (M00053)
